Cholesterol metabolism in an organism or community that the file does not name
Subsystem of iCfel (maureencarey/paradigm), a genome-scale metabolic model of an organism or community that the file does not name. It holds 5 reactions.
The model file names no subsystems; reactions are grouped by the subsystem or pathway that their identifiers have in BiGG, VMH, KEGG or MetaCyc, so a group may be only a fragment of its pathway.

reaction | equation | compartment | EC | gene rule | PMID
Cytochrome P450 lanosterol 14 alpha demethylase  NADP | 2 H+ + Lanosterol + 3 Nicotinamide adenine dinucleotide phosphate - reduced + 3 O2 -> 4 4 dimethylcholesta 8 14 24 trienol + Formate + 4 H2O + 3 Nicotinamide adenine dinucleotide phosphate | cytoplasm | - | - | -
Farnesyltranstransferase | Farnesyl diphosphate + Isopentenyl diphosphate -> Geranylgeranyl diphosphate + Diphosphate | cytoplasm | 2.5.1.29 | - | -
5alpha-cholest-7-en-3beta-ol delta7-delta8-isomerase | 5alpha-cholest-8-en-3beta-ol -> 5alpha-Cholest-7-en-3beta-ol | cytoplasm | 5.3.3.5 | - | -
Delta8,24-cholestadien-3beta-ol delta7-delta8-isomerase | Zymosterol -> 5alpha-Cholesta-7,24-dien-3beta-ol | cytoplasm | 5.3.3.5 | - | -
Squalene monooxygenase | H+ + Nicotinamide adenine dinucleotide phosphate - reduced + O2 + Squalene -> S Squalene 2 3 epoxide + H2O + Nicotinamide adenine dinucleotide phosphate | cytoplasm | 1.14.13.132, 1.14.14.17, 1.14.99.7 | - | -